Glycerolipid metabolism in Gardnerella vaginalis 5-1
Subsystem of 682148.3 (emmamglass/Gardnerella_Pangenome), a genome-scale metabolic model of Gardnerella vaginalis 5-1. It holds 5 reactions and 8 genes.
The model file names no subsystems; reactions are grouped by the subsystem or pathway that their identifiers have in BiGG, VMH, KEGG or MetaCyc, so a group may be only a fragment of its pathway.
Gene identifiers with a prefix, such as clj:CLJU_c08770, appear to be sequence matches in KEGG and can belong to other species.

reaction | equation | compartment | EC | gene rule | PMID
rxn06850_c: Phosphatidylglycerol:Membrane-Derived-Oligosaccharide-D-Glucose Glycerophosphotransferase | Phosphatidylglycerol + Diglucosyl-diacylglycerol <-> Glycerophosphoglycoglycerolipid + 1,2-Diacyl-sn-glycerol | cytosol | 2.7.8.20 | clj:CLJU_c08770 | -
rxn06139_c: ATP:1,2-diacylglycerol 3-phosphotransferase | ATP + 1,2-Diacyl-sn-glycerol <-> ADP + H+ + 1,2-diacyl-sn-glycerol 3-phosphate | cytosol | 2.7.1.107 | bado:BBMN23_0398 or apr:Apre_0330 | -
rxn06140_c: Acyl-Coa:1-Acyl-Sn-Glycerol-3-Phosphate 2-O-Acyltransferase | CoA + 2 H+ + 1,2-diacyl-sn-glycerol 3-phosphate <-> 1-Acyl-sn-glycerol 3-phosphate + Acyl-CoA | cytosol | 2.3.1.51 | aey:CDG81_06980 or gva:HMPREF0424_0688 | -
rxn06219_c: UDPglucose:1,2-diacylglycerol 3-D-glucosyltransferase | UDP-glucose + 1,2-Diacyl-sn-glycerol <-> Glcbeta1->3acyl2Gro + UDP | cytosol | 2.4.1.157, 2.4.1.336 | gva:HMPREF0424_1138 | -
rxn00610_c: Sn-Glycerol-3-Phosphate Phosphohydrolase | Glycerol-3-phosphate + H2O -> Glycerol + Phosphate | cytosol | 3.1.3.21 | gom:D7316_01316 or gva:HMPREF0424_0678 | -

Genes: aey:CDG81_06980, gva:HMPREF0424_0688, clj:CLJU_c08770, gom:D7316_01316, gva:HMPREF0424_0678, bado:BBMN23_0398, apr:Apre_0330, gva:HMPREF0424_1138